GDP-glucose biosynthesis in an organism or community that the file does not name
Subsystem of BV (cumbof/muODE), a genome-scale metabolic model of an organism or community that the file does not name. It holds 42 reactions and 2 genes.

reaction | equation | compartment | EC | gene rule | PMID
ATP:D-glucose 6-phosphotransferase | D-Glucose + ATP => H+ + ADP + D-glucose-6-phosphate | cytosol | 2.7.1.1, 2.7.1.2 | CP000139_1_198 | -
alpha-D-Glucose 1-phosphate 1,6-phosphomutase | Glucose-1-phosphate <=> D-glucose-6-phosphate | cytosol | 5.4.2.2 | CP000139_1_3836 | -
ITP:D-glucose 6-phosphotransferase | D-Glucose + ITP => H+ + D-glucose-6-phosphate + IDP | cytosol | 2.7.1.1, 2.7.1.2 | CP000139_1_198 | -
ATP:D-fructose 6-phosphotransferase | ATP + D-Fructose => H+ + ADP + D-fructose-6-phosphate | cytosol | 2.7.1.1, 2.7.1.2 | CP000139_1_198 | -
ITP:D-fructose 6-phosphotransferase | D-Fructose + ITP => H+ + IDP + D-fructose-6-phosphate | cytosol | 2.7.1.1, 2.7.1.2 | CP000139_1_198 | -
D-Ribose 1,5-phosphomutase | Ribose 1-phosphate <=> ribose-5-phosphate | cytosol | 5.4.2.2 | CP000139_1_3836 | -
dATP:D-glucose 6-phosphotransferase | D-Glucose + dATP => H+ + D-glucose-6-phosphate + dADP | cytosol | 2.7.1.1, 2.7.1.2 | CP000139_1_198 | -
dATP:D-fructose 6-phosphotransferase | D-Fructose + dATP => H+ + D-fructose-6-phosphate + dADP | cytosol | 2.7.1.1, 2.7.1.2 | CP000139_1_198 | -
ATP:D-mannose 6-phosphotransferase | ATP + D-Mannose => H+ + ADP + D-mannose-6-phosphate | cytosol | 2.7.1.1, 2.7.1.2 | CP000139_1_198 | -
ITP:D-mannose 6-phosphotransferase | ITP + D-Mannose => H+ + IDP + D-mannose-6-phosphate | cytosol | 2.7.1.1, 2.7.1.2 | CP000139_1_198 | -
dATP:D-mannose 6-phosphotransferase | dATP + D-Mannose => H+ + dADP + D-mannose-6-phosphate | cytosol | 2.7.1.1, 2.7.1.2 | CP000139_1_198 | -
ATP:beta-D-glucose 6-phosphotransferase | beta-D-Glucose + ATP => H+ + ADP + beta-D-Glucose 6-phosphate | cytosol | 2.7.1.1, 2.7.1.2 | CP000139_1_198 | -
alpha-D-glucose 1,6-phosphomutase | Glucose-1-phosphate <=> beta-D-Glucose 6-phosphate | cytosol | 5.4.2.2 | CP000139_1_3836 | -
ATP:D-glucosamine 6-phosphotransferase | ATP + GLUM => H+ + ADP + D-Glucosamine phosphate | cytosol | 2.7.1.1, 2.7.1.2 | CP000139_1_198 | -
ITP:D-glucosamine 6-phosphotransferase | ITP + GLUM => H+ + IDP + D-Glucosamine phosphate | cytosol | 2.7.1.1, 2.7.1.2 | CP000139_1_198 | -
dATP:D-glucosamine 6-phosphotransferase | dATP + GLUM => H+ + D-Glucosamine phosphate + dADP | cytosol | 2.7.1.1, 2.7.1.2 | CP000139_1_198 | -
ATP:D-hexose 6-phosphotransferase | ATP + D-Hexose => ADP + D-Hexose 6-phosphate | cytosol | 2.7.1.1, 2.7.1.2 | CP000139_1_198 | -
ITP:D-hexose 6-phosphotransferase | ITP + D-Hexose => IDP + D-Hexose 6-phosphate | cytosol | 2.7.1.1, 2.7.1.2 | CP000139_1_198 | -
dATP:D-hexose 6-phosphotransferase | dATP + D-Hexose => dADP + D-Hexose 6-phosphate | cytosol | 2.7.1.1, 2.7.1.2 | CP000139_1_198 | -
ATP:D-hexose 6-phosphotransferase | ATP + Sorbitol => H+ + ADP + Sorbitol 6-phosphate | cytosol | 2.7.1.1, 2.7.1.2 | CP000139_1_198 | -
ITP:D-hexose 6-phosphotransferase | ITP + Sorbitol => H+ + IDP + Sorbitol 6-phosphate | cytosol | 2.7.1.1, 2.7.1.2 | CP000139_1_198 | -
dATP:D-hexose 6-phosphotransferase | dATP + Sorbitol => H+ + dADP + Sorbitol 6-phosphate | cytosol | 2.7.1.1, 2.7.1.2 | CP000139_1_198 | -
alpha-D-Hexose 1-phosphate 1,6-phosphomutase | alpha-D-Hexose 1-phosphate <=> alpha-D-Hexose 6-phosphate | cytosol | 5.4.2.2 | CP000139_1_3836 | -
ITP:D-glucose 6-phosphotransferase | ITP + ALPHA-D-GLUCOSE => H+ + IDP + 6-O-phosphonato-alpha-D-glucopyranose | cytosol | 2.7.1.1, 2.7.1.2 | CP000139_1_198 | -
ITP:D-glucose 6-phosphotransferase | beta-D-Glucose + ITP => H+ + IDP + beta-D-Glucose 6-phosphate | cytosol | 2.7.1.1, 2.7.1.2 | CP000139_1_198 | -
ATP:D-fructose 6-phosphotransferase | ATP + D-Fructose => H+ + ADP + 6-O-phosphonato-beta-D-fructofuranose | cytosol | 2.7.1.1, 2.7.1.2 | CP000139_1_198 | -
ITP:D-fructose 6-phosphotransferase | D-Fructose + ITP => H+ + IDP + 6-O-phosphonato-beta-D-fructofuranose | cytosol | 2.7.1.1, 2.7.1.2 | CP000139_1_198 | -
D-Ribose 1,5-phosphomutase | Ribose 1-phosphate <=> alpha-D-Ribose 5-phosphate | cytosol | 5.4.2.2 | CP000139_1_3836 | -
dATP:D-glucose 6-phosphotransferase | dATP + ALPHA-D-GLUCOSE => H+ + dADP + 6-O-phosphonato-alpha-D-glucopyranose | cytosol | 2.7.1.1, 2.7.1.2 | CP000139_1_198 | -
dATP:D-glucose 6-phosphotransferase | beta-D-Glucose + dATP => H+ + dADP + beta-D-Glucose 6-phosphate | cytosol | 2.7.1.1, 2.7.1.2 | CP000139_1_198 | -
dATP:D-fructose 6-phosphotransferase | D-Fructose + dATP => H+ + dADP + 6-O-phosphonato-beta-D-fructofuranose | cytosol | 2.7.1.1, 2.7.1.2 | CP000139_1_198 | -
ATP:D-mannose 6-phosphotransferase | ATP + ALPHA-D-MANNOSE => H+ + ADP + D-mannose-6-phosphate | cytosol | 2.7.1.1, 2.7.1.2 | CP000139_1_198 | -
ATP:D-mannose 6-phosphotransferase | ATP + beta-D-Mannose => H+ + ADP + D-mannose-6-phosphate | cytosol | 2.7.1.1, 2.7.1.2 | CP000139_1_198 | -
ITP:D-mannose 6-phosphotransferase | ITP + ALPHA-D-MANNOSE => H+ + IDP + D-mannose-6-phosphate | cytosol | 2.7.1.1, 2.7.1.2 | CP000139_1_198 | -
ITP:D-mannose 6-phosphotransferase | ITP + beta-D-Mannose => H+ + IDP + D-mannose-6-phosphate | cytosol | 2.7.1.1, 2.7.1.2 | CP000139_1_198 | -
dATP:D-mannose 6-phosphotransferase | dATP + ALPHA-D-MANNOSE => H+ + dADP + D-mannose-6-phosphate | cytosol | 2.7.1.1, 2.7.1.2 | CP000139_1_198 | -
dATP:D-mannose 6-phosphotransferase | dATP + beta-D-Mannose => H+ + dADP + D-mannose-6-phosphate | cytosol | 2.7.1.1, 2.7.1.2 | CP000139_1_198 | -
ATP:alpha-D-glucose 6-phosphotransferase | ATP + ALPHA-D-GLUCOSE => H+ + ADP + 6-O-phosphonato-alpha-D-glucopyranose | cytosol | 2.7.1.1, 2.7.1.2 | CP000139_1_198 | -
ATP:D-glucosamine 6-phosphotransferase | ATP + beta-D-Glucosamine => H+ + ADP + D-Glucosamine phosphate | cytosol | 2.7.1.1, 2.7.1.2 | CP000139_1_198 | -
ITP:D-glucosamine 6-phosphotransferase | ITP + beta-D-Glucosamine => H+ + IDP + D-Glucosamine phosphate | cytosol | 2.7.1.1, 2.7.1.2 | CP000139_1_198 | -
dATP:D-glucosamine 6-phosphotransferase | dATP + beta-D-Glucosamine => H+ + D-Glucosamine phosphate + dADP | cytosol | 2.7.1.1, 2.7.1.2 | CP000139_1_198 | -
ATP:D-fructose 6-phosphotransferase | ATP + FRUCTOSE => H+ + ADP + 6-O-phosphonato-beta-D-fructofuranose | cytosol | 2.7.1.1, 2.7.1.2 | CP000139_1_198 | -